Pathway: Metabolic pathways - Vagococcus teuberi (part 4 of 4)
KEGG pathway vte01100
Organism: Vagococcus teuberi (Prokaryotes > Bacteria > Bacilli > Vagococcus)
Projected from a reference pathway through KEGG orthologs, so not all of it need apply to this organism.

Further reactions
* Links Enzyme N6-(lipoyl)lysine + 4-Methyl-2-oxopentanoate and [Dihydrolipoyllysine-residue (2-methylpropanoyl)transferase] S-(3-methylbutanoyl)dihydrolipoyllysine. 4-Methyl-2-oxopentanoate + Enzyme N6-(lipoyl)lysine <=> [Dihydrolipoyllysine-residue (2-methylpropanoyl)transferase] S-(3-methylbutanoyl)dihydrolipoyllysine + CO2 (R01702, EC 1.2.4.4). Catalysed by 2-oxoisovalerate dehydrogenase E1 component subunit alpha: BHY08_04495; 2-oxoisovalerate dehydrogenase E1 component subunit beta: BHY08_04500.
* L-Alanine <=> Pyruvate. L-Alanine + NAD+ + H2O <=> Pyruvate + Ammonia + NADH + H+ (R00396, EC 1.4.1.1). Catalysed by alanine dehydrogenase: BHY08_07010.
* L-Alanine <=> L-Aspartate. L-Aspartate <=> L-Alanine + CO2 (R00397, EC 4.1.1.12). Catalysed by aspartate 4-decarboxylase: BHY08_01720, BHY08_05240.
* L-Alanine <=> D-Alanine (R00401, EC 5.1.1.1). Catalysed by alanine racemase: BHY08_05705, BHY08_09495.
* 2,3-Dihydroxytoluene <=> 2-Hydroxy-6-keto-2,4-heptadienoate. 2,3-Dihydroxytoluene + Oxygen <=> 2-Hydroxy-6-keto-2,4-heptadienoate (R04089, EC 1.13.11.2). Catalysed by catechol 2,3-dioxygenase: BHY08_04750, BHY08_07025.
* 4-Guanidinobutanamide <=> 4-Guanidinobutanoate. 4-Guanidinobutanamide + H2O <=> 4-Guanidinobutanoate + Ammonia (R03180, EC 3.5.1.4). Catalysed by amidase: BHY08_06505.
* Pyridoxamine phosphate <=> Pyridoxamine. ATP + Pyridoxamine <=> ADP + Pyridoxamine phosphate (R02493, EC 2.7.1.35). Catalysed by pyridoxine kinase: BHY08_08640.
* D-Gluconic acid <=> 6-Phospho-D-gluconate. ATP + D-Gluconic acid <=> ADP + 6-Phospho-D-gluconate (R01737, EC 2.7.1.12). Catalysed by gluconokinase: BHY08_07520.
* O-Phospho-L-serine <=> L-Cysteine. O-Phospho-L-serine + Hydrogen sulfide <=> L-Cysteine + Orthophosphate (R07274, EC 2.5.1.47). Catalysed by cysteine synthase: BHY08_09325.
* Thiamine <=> 5-(2-Hydroxyethyl)-4-methylthiazole + 4-Amino-5-hydroxymethyl-2-methylpyrimidine. Thiamine + H2O <=> 4-Amino-5-hydroxymethyl-2-methylpyrimidine + 5-(2-Hydroxyethyl)-4-methylthiazole + H+ (R02133, EC 3.5.99.2). Catalysed by thiaminase (transcriptional activator TenA): BHY08_09555.
* 4-Amino-5-aminomethyl-2-methylpyrimidine <=> 4-Amino-5-hydroxymethyl-2-methylpyrimidine. 4-Amino-5-aminomethyl-2-methylpyrimidine + H2O <=> 4-Amino-5-hydroxymethyl-2-methylpyrimidine + Ammonia (R09993, EC 3.5.99.2). Catalysed by thiaminase (transcriptional activator TenA): BHY08_09555.
* Thymine <=> Thymidine. Thymidine + Orthophosphate <=> Thymine + 2-Deoxy-D-ribose 1-phosphate (R01570, EC 2.4.2.2). Catalysed by pyrimidine-nucleoside phosphorylase: deoA.
* Thymidine <=> dTMP. ATP + Thymidine <=> ADP + dTMP (R01567, EC 2.7.1.21). Catalysed by thymidine kinase: BHY08_07185.
* dTTP <=> dTMP. dTTP + H2O <=> dTMP + Diphosphate (R11323, EC 3.6.1.-). Catalysed by nucleoside triphosphate pyrophosphatase: BHY08_08945.
* Biotin <=> Biotinyl-5'-AMP. ATP + Biotin <=> Diphosphate + Biotinyl-5'-AMP (R01074, EC 6.3.4.15). Catalysed by BirA family transcriptional regulator, biotin operon repressor / biotin---[acetyl-CoA-carboxylase] ligase: BHY08_03315.
* Biotinyl-5'-AMP <=> Holo-[carboxylase]. Biotinyl-5'-AMP + Apo-[carboxylase] <=> AMP + Holo-[carboxylase] (R05145, EC 6.3.4.15). Catalysed by BirA family transcriptional regulator, biotin operon repressor / biotin---[acetyl-CoA-carboxylase] ligase: BHY08_03315.
* (S)-Allantoin <=> (R)(-)-Allantoin (R03925, EC 5.1.99.3). Catalysed by allantoin racemase: BHY08_09665.
* Allantoate <=> (S)-Ureidoglycine. Allantoate + H2O <=> (S)-Ureidoglycine + Ammonia + CO2 (R02423, EC 3.5.3.9). Catalysed by allantoate deiminase: BHY08_06470.
* (S)-Ureidoglycine <=> (S)-Ureidoglycolate. (S)-Ureidoglycine + H2O <=> (S)-Ureidoglycolate + Ammonia (R05554, EC 3.5.3.26). Catalysed by (S)-ureidoglycine aminohydrolase: BHY08_06465.
* Urea <=> HCO3-. Urea + 2 H2O <=> HCO3- + 2 Ammonia (R13420, EC 3.5.1.5). Catalysed by urease subunit alpha: BHY08_08610; urease subunit beta: BHY08_08615; urease subunit gamma: BHY08_08620.
* HCO3- <=> CO2. HCO3- + H+ <=> CO2 + H2O (R10092, EC 4.2.1.1). Catalysed by carbonic anhydrase: BHY08_08100.
* (S)-Ureidoglycolate <=> Oxalureate. (S)-Ureidoglycolate + NAD+ <=> Oxalureate + NADH + H+ (R02935, EC 1.1.1.350). Catalysed by ureidoglycolate dehydrogenase (NAD+): BHY08_06460.
* (S)-Ureidoglycolate <=> Oxalureate. (S)-Ureidoglycolate + NADP+ <=> Oxalureate + NADPH + H+ (R02936, EC 1.1.1.154). Catalysed by ureidoglycolate dehydrogenase (NAD+): BHY08_06460.
* (S)-Ureidoglycine <=> Glycine. (S)-Ureidoglycine + Glyoxylate <=> Glycine + Oxalureate (R10908, EC 2.6.1.112). Catalysed by (S)-ureidoglycine---glyoxylate transaminase: BHY08_04310.
* Maltose <=> D-Glucose. Maltose + Orthophosphate <=> D-Glucose + beta-D-Glucose 1-phosphate (R01555, EC 2.4.1.8). Catalysed by maltose phosphorylase: BHY08_08840.
* S-Adenosyl-L-homocysteine <=> S-Inosyl-L-homocysteine. S-Adenosyl-L-homocysteine + H2O <=> S-Inosyl-L-homocysteine + Ammonia (R00193, EC 3.5.4.28). Catalysed by 5-methylthioadenosine/S-adenosylhomocysteine deaminase: BHY08_01695.
* Tetrahydrobiopterin <=> 7,8-Dihydrobiopterin. Tetrahydrobiopterin + NADP+ <=> 7,8-Dihydrobiopterin + NADPH + H+ (R11765, EC 1.5.1.3). Catalysed by dihydrofolate reductase: BHY08_06315.
* Reduced FMN <=> FMN. Reduced FMN + NADP+ <=> FMN + NADPH + H+ (R05706, EC 1.5.1.38). Catalysed by FMN reductase (NADPH): BHY08_05990.
* S-(Hydroxymethyl)glutathione <=> S-Formylglutathione. S-(Hydroxymethyl)glutathione + NAD+ <=> S-Formylglutathione + NADH + H+ (R06983, EC 1.1.1.284). Catalysed by S-(hydroxymethyl)glutathione dehydrogenase / alcohol dehydrogenase: BHY08_10625.
* S-Formylglutathione <=> Formate. S-Formylglutathione + H2O <=> Formate + Glutathione (R00527, EC 3.1.2.12). Catalysed by S-formylglutathione hydrolase: BHY08_10620.
* Propanoate <=> Propanoyl phosphate. ATP + Propanoate <=> ADP + Propanoyl phosphate (R01353, EC 2.7.2.1). Catalysed by acetate kinase: BHY08_09050.
* D-Galactosamine 6-phosphate <=> D-Tagatose 6-phosphate. D-Galactosamine 6-phosphate + H2O <=> D-Tagatose 6-phosphate + Ammonia (R08365, EC 3.5.99.-). Catalysed by D-galactosamine 6-phosphate deaminase/isomerase: agaS (BHY08_00985).
* D-Tagatose 6-phosphate <=> D-Tagatose 1,6-bisphosphate. D-Tagatose 6-phosphate + ATP <=> D-Tagatose 1,6-bisphosphate + ADP (R03236, EC 2.7.1.11, 2.7.1.144). Catalysed by 6-phosphofructokinase 1: BHY08_06270; tagatose 6-phosphate kinase: BHY08_00995.
* D-Tagatose 1,6-bisphosphate <=> D-Glyceraldehyde 3-phosphate. D-Tagatose 1,6-bisphosphate <=> Glycerone phosphate + D-Glyceraldehyde 3-phosphate (R01069, EC 4.1.2.40). Catalysed by tagatose 1,6-diphosphate aldolase: BHY08_00990.
* D-Tagatose 6-phosphate <=> D-Tagatose 1,6-bisphosphate. CTP + D-Tagatose 6-phosphate <=> CDP + D-Tagatose 1,6-bisphosphate (R03237, EC 2.7.1.11). Catalysed by 6-phosphofructokinase 1: BHY08_06270.
* D-Tagatose 6-phosphate <=> D-Tagatose 1,6-bisphosphate. UTP + D-Tagatose 6-phosphate <=> UDP + D-Tagatose 1,6-bisphosphate (R03238, EC 2.7.1.11). Catalysed by 6-phosphofructokinase 1: BHY08_06270.
* D-Tagatose 6-phosphate <=> D-Tagatose 1,6-bisphosphate. ITP + D-Tagatose 6-phosphate <=> IDP + D-Tagatose 1,6-bisphosphate (R03239, EC 2.7.1.11). Catalysed by 6-phosphofructokinase 1: BHY08_06270.
* myo-Inositol 4-phosphate <=> myo-Inositol. myo-Inositol 4-phosphate + H2O <=> myo-Inositol + Orthophosphate (R01186, EC 3.1.3.25). Catalysed by myo-inositol-1(or 4)-monophosphatase: BHY08_04910.
* Glycerone <=> Glycerone phosphate. Phosphoenolpyruvate + Glycerone <=> Pyruvate + Glycerone phosphate (R01012, EC 2.7.1.121). Catalysed by phosphoenolpyruvate---glycerone phosphotransferase subunit DhaK: BHY08_02530; phosphoenolpyruvate---glycerone phosphotransferase subunit DhaL: BHY08_02535; phosphoenolpyruvate---glycerone phosphotransferase subunit DhaM: BHY08_02540.
* Glycerone <=> Glycerol. Glycerol + NAD+ <=> Glycerone + NADH + H+ (R01034, EC 1.1.1.6). Catalysed by glycerol dehydrogenase: gldA (BHY08_02545).
* 4-Aminobutyraldehyde <=> 4-Aminobutanoate. 4-Aminobutyraldehyde + NADP+ + H2O <=> 4-Aminobutanoate + NADPH + H+ (R01986, EC 1.2.1.3). Catalysed by aldehyde dehydrogenase (NAD+): BHY08_01060, BHY08_03710.
* 4-Aminobutyraldehyde <=> 4-Aminobutanoate. 4-Aminobutyraldehyde + NAD+ + H2O <=> 4-Aminobutanoate + NADH + H+ (R02549, EC 1.2.1.3). Catalysed by aldehyde dehydrogenase (NAD+): BHY08_01060, BHY08_03710.
* 3,4-Dihydroxymandelaldehyde <=> 3,4-Dihydroxyphenylethyleneglycol. 3,4-Dihydroxyphenylethyleneglycol + NAD+ <=> 3,4-Dihydroxymandelaldehyde + NADH + H+ (R04880, EC 1.1.1.1). Catalysed by S-(hydroxymethyl)glutathione dehydrogenase / alcohol dehydrogenase: BHY08_10625; acetaldehyde dehydrogenase / alcohol dehydrogenase: BHY08_08775.
* 3'-Phosphoadenylyl sulfate <=> Adenylyl sulfate. 3'-Phosphoadenylyl sulfate + H2O <=> Adenylyl sulfate + Orthophosphate (R00508, EC 3.1.3.7). Catalysed by bifunctional oligoribonuclease and PAP phosphatase NrnA: BHY08_08545.
* Raffinose <=> Melibiose. Raffinose + H2O <=> Melibiose + D-Fructose (R02410, EC 3.2.1.26). Catalysed by beta-fructofuranosidase: BHY08_02235, BHY08_04200.
* Stachyose <=> D-Gal alpha 1->6D-Gal alpha 1->6D-Glucose. Stachyose + H2O <=> D-Gal alpha 1->6D-Gal alpha 1->6D-Glucose + D-Fructose (R03635, EC 3.2.1.26). Catalysed by beta-fructofuranosidase: BHY08_02235, BHY08_04200.
* sn-Glycerol 3-phosphate <=> Glycerone phosphate. sn-Glycerol 3-phosphate + NAD+ <=> Glycerone phosphate + NADH + H+ (R00842, EC 1.1.1.94). Catalysed by glycerol-3-phosphate dehydrogenase (NAD(P)+): BHY08_06765.
* sn-Glycerol 3-phosphate <=> Glycerone phosphate. sn-Glycerol 3-phosphate + NADP+ <=> Glycerone phosphate + NADPH + H+ (R00844, EC 1.1.1.94). Catalysed by glycerol-3-phosphate dehydrogenase (NAD(P)+): BHY08_06765.
* sn-Glycerol 3-phosphate <=> Glycerone phosphate. sn-Glycerol 3-phosphate + Oxygen <=> Glycerone phosphate + Hydrogen peroxide (R00846, EC 1.1.3.21). Catalysed by alpha-glycerophosphate oxidase: BHY08_07600.
* sn-Glycerol 3-phosphate <=> Glycerol. ATP + Glycerol <=> ADP + sn-Glycerol 3-phosphate (R00847, EC 2.7.1.30). Catalysed by glycerol kinase: BHY08_07605.
* sn-Glycerol 3-phosphate <=> 1-Acyl-sn-glycerol 3-phosphate. Acyl phosphate + sn-Glycerol 3-phosphate <=> 1-Acyl-sn-glycerol 3-phosphate + Orthophosphate (R12241, EC 2.3.1.275). Catalysed by acyl phosphate:glycerol-3-phosphate acyltransferase: BHY08_05030.
* 1,2-Diacyl-sn-glycerol <=> Phosphatidate. ATP + 1,2-Diacyl-sn-glycerol <=> ADP + Phosphatidate (R02240, EC 2.7.1.107). Catalysed by diacylglycerol kinase (ATP): BHY08_04715.
* Diglucosyldiacylglycerol <=> Glycerophosphoglycoglycerolipid. Phosphatidylglycerol + Diglucosyldiacylglycerol <=> 1,2-Diacyl-sn-glycerol + Glycerophosphoglycoglycerolipid (R05081, EC 2.7.8.20). Catalysed by lipoteichoic acid synthase: BHY08_04775.
* alpha-Kojibiosyldiacylglycerol <=> Glycerophosphoglycoglycerolipid. Phosphatidylglycerol + alpha-Kojibiosyldiacylglycerol <=> 1,2-Diacyl-sn-glycerol + Glycerophosphoglycoglycerolipid (R10849, EC 2.7.8.20). Catalysed by lipoteichoic acid synthase: BHY08_04775.
* N-Acetyl-D-glucosamine 6-phosphate <=> D-Glucosamine 6-phosphate. N-Acetyl-D-glucosamine 6-phosphate + H2O <=> D-Glucosamine 6-phosphate + Acetate (R02059, EC 3.5.1.25). Catalysed by N-acetylglucosamine-6-phosphate deacetylase: BHY08_02945.
* N-Acetyl-D-glucosamine 6-phosphate <=> N-Acetyl-D-mannosamine 6-phosphate (R02087, EC 5.1.3.9). Catalysed by N-acylglucosamine-6-phosphate 2-epimerase: BHY08_07445.
* N-Acetyl-D-glucosamine 6-phosphate <=> N-Acetylmuramic acid 6-phosphate. (R)-Lactate + N-Acetyl-D-glucosamine 6-phosphate <=> N-Acetylmuramic acid 6-phosphate + H2O (R08555, EC 4.2.1.126). Catalysed by N-acetylmuramic acid 6-phosphate etherase: BHY08_08730.
* 5-Dehydro-4-deoxy-D-glucuronate <=> (4S)-4,6-Dihydroxy-2,5-dioxohexanoate (R04383, EC 5.3.1.17). Catalysed by 4-deoxy-L-threo-5-hexosulose-uronate ketol-isomerase: BHY08_00905.
* CDP-diacylglycerol <=> Phosphatidylglycerophosphate. CDP-diacylglycerol + sn-Glycerol 3-phosphate <=> CMP + Phosphatidylglycerophosphate (R01801, EC 2.7.8.5). Catalysed by CDP-diacylglycerol---glycerol-3-phosphate 3-phosphatidyltransferase: BHY08_02045.
* Phosphatidylglycerophosphate <=> Phosphatidylglycerol. Phosphatidylglycerophosphate + H2O <=> Phosphatidylglycerol + Orthophosphate (R02029, EC 3.1.3.27). Catalysed by phosphatidylglycerophosphatase: BHY08_07430.
* Cardiolipin <=> Phosphatidylglycerol. 2 Phosphatidylglycerol <=> Cardiolipin + Glycerol (R07390, EC 2.7.8.-). Catalysed by cardiolipin synthase A/B: BHY08_04385, BHY08_06985.
* D-Glucose 6-phosphate <=> D-Glucose. ATP + D-Glucose <=> ADP + D-Glucose 6-phosphate (R00299, EC 2.7.1.2). Catalysed by glucokinase: BHY08_05790.
* Glutathione disulfide <=> Glutathione. 2 Glutathione + NADP+ <=> Glutathione disulfide + NADPH + H+ (R00115, EC 1.8.1.7). Catalysed by glutathione reductase (NADPH): BHY08_00595.
* Glutathione disulfide <=> Glutathione. Hydrogen peroxide + 2 Glutathione <=> Glutathione disulfide + 2 H2O (R00274, EC 1.11.1.9). Catalysed by glutathione peroxidase: BHY08_00015.
* Peptide <=> L-Proline. Peptide + H2O <=> L-Proline + Peptide (R00135, EC 3.4.11.5). Catalysed by proline iminopeptidase: BHY08_09855.
* 4-Hydroxy-2-oxoglutarate <=> Glyoxylate. 4-Hydroxy-2-oxoglutarate <=> Pyruvate + Glyoxylate (R00470, EC 4.1.3.42). Catalysed by 2-dehydro-3-deoxyphosphogluconate aldolase / (4S)-4-hydroxy-2-oxoglutarate aldolase: BHY08_00920.
* L-Asparagine <=> L-Aspartate. ATP + L-Aspartate + Ammonia <=> AMP + Diphosphate + L-Asparagine (R00483, EC 6.3.1.1). Catalysed by aspartate--ammonia ligase: BHY08_02195.
* L-Asparagine <=> L-Aspartate. L-Asparagine + H2O <=> L-Aspartate + Ammonia (R00485, EC 3.5.1.1). Catalysed by L-asparaginase: BHY08_06490.
* L-Asparagine <=> L-Aspartate. ATP + L-Aspartate + L-Glutamine + H2O <=> AMP + Diphosphate + L-Asparagine + L-Glutamate (R00578, EC 6.3.5.4). Catalysed by asparagine synthase (glutamine-hydrolysing): BHY08_03295.
* ITP <=> IMP. ITP + H2O <=> IMP + Diphosphate (R00720, EC 3.6.1.66). Catalysed by XTP/dITP diphosphohydrolase: BHY08_04075.
* Ethanol <=> Acetaldehyde. Ethanol + NAD+ <=> Acetaldehyde + NADH + H+ (R00754, EC 1.1.1.1). Catalysed by S-(hydroxymethyl)glutathione dehydrogenase / alcohol dehydrogenase: BHY08_10625; acetaldehyde dehydrogenase / alcohol dehydrogenase: BHY08_08775.
* D-Ribose <=> D-Ribose 5-phosphate. ATP + D-Ribose <=> ADP + D-Ribose 5-phosphate (R01051, EC 2.7.1.15). Catalysed by ribokinase: BHY08_04130.
* ADP-ribose <=> D-Ribose 5-phosphate. ADP-ribose + H2O <=> AMP + D-Ribose 5-phosphate (R01054, EC 3.6.1.13, 3.6.1.-). Catalysed by ADP-ribose diphosphatase: BHY08_06945.
* Butanal <=> Butanoyl-CoA. Butanal + CoA + NAD+ <=> Butanoyl-CoA + NADH + H+ (R01172, EC 1.2.1.10). Catalysed by acetaldehyde dehydrogenase / alcohol dehydrogenase: BHY08_08775.
* Butanoylphosphate <=> Butanoyl-CoA. Butanoyl-CoA + Orthophosphate <=> CoA + Butanoylphosphate (R01174, EC 2.3.1.19). Catalysed by phosphate butyryltransferase: BHY08_04480.
* L-Asparagine <=> 2-Oxosuccinamate. L-Asparagine + 2-Oxo acid <=> 2-Oxosuccinamate + L-Amino acid (R01346, EC 2.6.1.14). Catalysed by asparagine---oxo-acid transaminase: BHY08_03855.
* Butanoylphosphate <=> Butanoic acid. ATP + Butanoic acid <=> ADP + Butanoylphosphate (R01688, EC 2.7.2.7). Catalysed by butyrate kinase: BHY08_04485.
* (R)-S-Lactoylglutathione <=> (R)-Lactate. (R)-S-Lactoylglutathione + H2O <=> Glutathione + (R)-Lactate (R01736, EC 3.1.2.6). Catalysed by hydroxyacylglutathione hydrolase: BHY08_03500.
* Imidazole-4-acetaldehyde <=> Imidazole-4-acetate. Imidazole-4-acetaldehyde + NAD+ + H2O <=> Imidazole-4-acetate + NADH + H+ (R04065, EC 1.2.1.3). Catalysed by aldehyde dehydrogenase (NAD+): BHY08_01060, BHY08_03710.
* (S)-Lactaldehyde <=> Methylglyoxal. (S)-Lactaldehyde + NAD+ <=> Methylglyoxal + NADH + H+ (R10715, EC 1.1.1.6). Catalysed by glycerol dehydrogenase: gldA.
* Nicotinamide-beta-riboside <=> Nicotinamide. Nicotinamide-beta-riboside + Orthophosphate <=> Nicotinamide + alpha-D-Ribose 1-phosphate (R02294, EC 2.4.2.1). Catalysed by purine-nucleoside phosphorylase: BHY08_00170; purine-nucleoside phosphorylase: BHY08_00175.
* Nicotinamide D-ribonucleotide <=> NAD+. ATP + Nicotinamide D-ribonucleotide <=> Diphosphate + NAD+ (R00137, EC 2.7.7.18). Catalysed by nicotinate-nucleotide adenylyltransferase: nadD.
* Deoxycytidine <=> Deoxyuridine. Deoxycytidine + H2O <=> Deoxyuridine + Ammonia (R02485, EC 3.5.4.5). Catalysed by cytidine deaminase: BHY08_00140, BHY08_01360.
* Deoxyuridine <=> dUMP. ATP + Deoxyuridine <=> ADP + dUMP (R02099, EC 2.7.1.21). Catalysed by thymidine kinase: BHY08_07185.
* Deoxyuridine <=> Uracil. Deoxyuridine + Orthophosphate <=> Uracil + 2-Deoxy-D-ribose 1-phosphate (R02484, EC 2.4.2.2, 2.4.2.3, 2.4.2.1). Catalysed by pyrimidine-nucleoside phosphorylase: deoA; uridine phosphorylase: BHY08_01950; purine-nucleoside phosphorylase: BHY08_00170; purine-nucleoside phosphorylase: BHY08_00175.
* (R)-S-Lactoylglutathione <=> Methylglyoxal. (R)-S-Lactoylglutathione <=> Glutathione + Methylglyoxal (R02530, EC 4.4.1.5). Catalysed by lactoylglutathione lyase: BHY08_03830.
* 2-Deoxy-D-ribose 1-phosphate <=> 2-Deoxy-D-ribose 5-phosphate (R02749, EC 5.4.2.7). Catalysed by phosphopentomutase: BHY08_00165.
* 2-Deoxy-D-ribose 5-phosphate <=> D-Glyceraldehyde 3-phosphate. 2-Deoxy-D-ribose 5-phosphate <=> D-Glyceraldehyde 3-phosphate + Acetaldehyde (R01066, EC 4.1.2.4). Catalysed by deoxyribose-phosphate aldolase: BHY08_05655.
* 2-Deoxy-D-ribose 5-phosphate <=> Deoxyribose. 2-Deoxy-D-ribose 5-phosphate + ADP <=> Deoxyribose + ATP (R02750, EC 2.7.1.15). Catalysed by ribokinase: BHY08_04130.
* 3-Oxoacyl-[acyl-carrier protein] <=> (3R)-3-Hydroxyacyl-[acyl-carrier protein]. (3R)-3-Hydroxyacyl-[acyl-carrier protein] + NADP+ <=> 3-Oxoacyl-[acyl-carrier protein] + NADPH + H+ (R02767, EC 1.1.1.100). Catalysed by 3-oxoacyl-[acyl-carrier protein] reductase: BHY08_02055, BHY08_05955, BHY08_09115.
* (3R)-3-Hydroxyacyl-[acyl-carrier protein] <=> trans-2,3-Dehydroacyl-[acyl-carrier protein]. (3R)-3-Hydroxyacyl-[acyl-carrier protein] <=> trans-2,3-Dehydroacyl-[acyl-carrier protein] + H2O (R10208, EC 4.2.1.59). Catalysed by 3-hydroxyacyl-[acyl-carrier-protein] dehydratase: BHY08_05940.
* UDP-N-acetylmuramoyl-L-alanine <=> UDP-N-acetylmuramoyl-L-alanyl-D-glutamate. ATP + UDP-N-acetylmuramoyl-L-alanine + D-Glutamate <=> ADP + Orthophosphate + UDP-N-acetylmuramoyl-L-alanyl-D-glutamate (R02783, EC 6.3.2.9). Catalysed by UDP-N-acetylmuramoylalanine--D-glutamate ligase: murD (BHY08_02710).
* UDP-N-acetylmuramoyl-L-alanyl-gamma-D-glutamyl-L-lysine <=> UDPMurNAc(oyl-L-Ala-D-gamma-Glu-L-Lys-D-Ala-D-Ala). ATP + UDP-N-acetylmuramoyl-L-alanyl-gamma-D-glutamyl-L-lysine + D-Alanyl-D-alanine <=> ADP + Orthophosphate + UDPMurNAc(oyl-L-Ala-D-gamma-Glu-L-Lys-D-Ala-D-Ala) (R04573, EC 6.3.2.10). Catalysed by UDP-N-acetylmuramoyl-tripeptide--D-alanyl-D-alanine ligase: BHY08_00695.
* UDPMurNAc(oyl-L-Ala-D-gamma-Glu-L-Lys-D-Ala-D-Ala) <=> MurAc(oyl-L-Ala-D-gamma-Glu-L-Lys-D-Ala-D-Ala)-diphospho-undecaprenol. UDPMurNAc(oyl-L-Ala-D-gamma-Glu-L-Lys-D-Ala-D-Ala) + di-trans,poly-cis-Undecaprenyl phosphate <=> UMP + MurAc(oyl-L-Ala-D-gamma-Glu-L-Lys-D-Ala-D-Ala)-diphospho-undecaprenol (R05629, EC 2.7.8.13). Catalysed by phospho-N-acetylmuramoyl-pentapeptide-transferase: BHY08_02705.
* MurAc(oyl-L-Ala-D-gamma-Glu-L-Lys-D-Ala-D-Ala)-diphospho-undecaprenol <=> Undecaprenyl-diphospho-N-acetylmuramoyl-(N-acetylglucosamine)-L-alanyl-gamma-D-glutamyl-L-lysyl-D-alanyl-D-alanine. MurAc(oyl-L-Ala-D-gamma-Glu-L-Lys-D-Ala-D-Ala)-diphospho-undecaprenol + UDP-N-acetyl-alpha-D-glucosamine <=> Undecaprenyl-diphospho-N-acetylmuramoyl-(N-acetylglucosamine)-L-alanyl-gamma-D-glutamyl-L-lysyl-D-alanyl-D-alanine + UDP (R05662, EC 2.4.1.227). Catalysed by UDP-N-acetylglucosamine--N-acetylmuramyl-(pentapeptide) pyrophosphoryl-undecaprenol N-acetylglucosamine transferase: BHY08_02715.
* Undecaprenyl-diphospho-N-acetylmuramoyl-(N-acetylglucosamine)-L-alanyl-gamma-D-glutamyl-L-lysyl-D-alanyl-D-alanine <=> Undecaprenyl-diphospho-N-acetylmuramoyl-(N-acetylglucosamine)-L-alanyl-D-isoglutaminyl-L-lysyl-D-alanyl-D-alanine. ATP + Undecaprenyl-diphospho-N-acetylmuramoyl-(N-acetylglucosamine)-L-alanyl-gamma-D-glutamyl-L-lysyl-D-alanyl-D-alanine + Ammonia <=> ADP + Orthophosphate + Undecaprenyl-diphospho-N-acetylmuramoyl-(N-acetylglucosamine)-L-alanyl-D-isoglutaminyl-L-lysyl-D-alanyl-D-alanine (R05030, EC 6.3.5.13). Catalysed by lipid II isoglutaminyl synthase (glutamine-hydrolysing): BHY08_07000; lipid II isoglutaminyl synthase (glutamine-hydrolysing): BHY08_06995.
* XTP <=> Xanthosine 5'-phosphate. XTP + H2O <=> Xanthosine 5'-phosphate + Diphosphate (R02720, EC 3.6.1.66). Catalysed by XTP/dITP diphosphohydrolase: BHY08_04075.
* Pantetheine <=> Pantetheine 4'-phosphate. ATP + Pantetheine <=> ADP + Pantetheine 4'-phosphate (R02971, EC 2.7.1.33). Catalysed by type I pantothenate kinase: BHY08_09160.
* 3-Mercaptolactate <=> Mercaptopyruvate. 3-Mercaptolactate + NAD+ <=> Mercaptopyruvate + NADH + H+ (R03104, EC 1.1.1.27). Catalysed by L-lactate dehydrogenase: BHY08_00385.
* UDP-N-acetylmuramoyl-L-alanine <=> UDP-N-acetylmuramate. ATP + UDP-N-acetylmuramate + L-Alanine <=> ADP + Orthophosphate + UDP-N-acetylmuramoyl-L-alanine (R03193, EC 6.3.2.8). Catalysed by UDP-N-acetylmuramate--alanine ligase: BHY08_04960.
* 4-Trimethylammoniobutanal <=> 4-Trimethylammoniobutanoate. 4-Trimethylammoniobutanal + NAD+ + H2O <=> 4-Trimethylammoniobutanoate + NADH + H+ (R03283, EC 1.2.1.3). Catalysed by aldehyde dehydrogenase (NAD+): BHY08_01060, BHY08_03710.
* 2',3'-Cyclic AMP <=> 3'-AMP. 2',3'-Cyclic AMP + H2O <=> 3'-AMP (R03537, EC 3.1.4.16). Catalysed by 2',3'-cyclic-nucleotide 2'-phosphodiesterase / 3'-nucleotidase: BHY08_05060; 2',3'-cyclic-nucleotide 2'-phosphodiesterase: BHY08_08965.
* 3'-AMP <=> Adenosine. 3'-AMP + H2O <=> Adenosine + Orthophosphate (R01562, EC 3.1.3.6). Catalysed by 2',3'-cyclic-nucleotide 2'-phosphodiesterase / 3'-nucleotidase: BHY08_05060.
* 2',3'-Cyclic UMP <=> 3'-UMP. 2',3'-Cyclic UMP + H2O <=> 3'-UMP (R03538, EC 3.1.4.16). Catalysed by 2',3'-cyclic-nucleotide 2'-phosphodiesterase / 3'-nucleotidase: BHY08_05060; 2',3'-cyclic-nucleotide 2'-phosphodiesterase: BHY08_08965.
* 3'-UMP <=> Uridine. 3'-UMP + H2O <=> Uridine + Orthophosphate (R01877, EC 3.1.3.6). Catalysed by 2',3'-cyclic-nucleotide 2'-phosphodiesterase / 3'-nucleotidase: BHY08_05060.
* Carbamate <=> Carbamoyl phosphate. ATP + Carbamate <=> ADP + Carbamoyl phosphate (R01395, EC 2.7.2.2, 6.3.5.5). Catalysed by carbamate kinase: BHY08_06440; carbamoyl-phosphate synthase large subunit: BHY08_05335; carbamoyl-phosphate synthase small subunit: BHY08_05340.
* L-Selenocysteine <=> L-Alanine + Hydrogen selenide. L-Selenocysteine + Reduced acceptor <=> Hydrogen selenide + L-Alanine + Acceptor (R03599, EC 4.4.1.16). Catalysed by cysteine desulfurase / selenocysteine lyase: BHY08_05620.
* Glutaminyl-tRNA <=> L-Glutamyl-tRNA(Gln). Glutaminyl-tRNA + L-Glutamate + Orthophosphate + ADP <=> L-Glutamyl-tRNA(Gln) + L-Glutamine + ATP + H2O (R03905, EC 6.3.5.7). Catalysed by aspartyl-tRNA(Asn)/glutamyl-tRNA(Gln) amidotransferase subunit A: gatA (BHY08_04705); aspartyl-tRNA(Asn)/glutamyl-tRNA(Gln) amidotransferase subunit C: BHY08_04700.
* L-Glutamyl-tRNA(Gln) <=> L-Glutamate. ATP + L-Glutamate + tRNA(Gln) <=> AMP + Diphosphate + L-Glutamyl-tRNA(Gln) (R03651, EC 6.1.1.24). Catalysed by nondiscriminating glutamyl-tRNA synthetase: BHY08_09415.
* 2',3'-Cyclic CMP <=> 3'-CMP. 2',3'-Cyclic CMP + H2O <=> 3'-CMP (R03929, EC 3.1.4.16). Catalysed by 2',3'-cyclic-nucleotide 2'-phosphodiesterase / 3'-nucleotidase: BHY08_05060; 2',3'-cyclic-nucleotide 2'-phosphodiesterase: BHY08_08965.
* 3'-CMP <=> Cytidine. 3'-CMP + H2O <=> Cytidine + Orthophosphate (R02370, EC 3.1.3.6). Catalysed by 2',3'-cyclic-nucleotide 2'-phosphodiesterase / 3'-nucleotidase: BHY08_05060.
* 5-Hydroxyindoleacetaldehyde <=> 5-Hydroxyindoleacetate. 5-Hydroxyindoleacetaldehyde + NAD+ + H2O <=> 5-Hydroxyindoleacetate + H+ + NADH (R04903, EC 1.2.1.3). Catalysed by aldehyde dehydrogenase (NAD+): BHY08_01060, BHY08_03710.
* L-Selenocystathionine <=> Selenohomocysteine. L-Selenocystathionine + H2O <=> Selenohomocysteine + Ammonia + Pyruvate (R04941, EC 4.4.1.13). Catalysed by cysteine-S-conjugate beta-lyase: BHY08_05380; cysteine-S-conjugate beta-lyase: BHY08_03880.
* 2',3'-Cyclic GMP <=> Guanosine 3'-phosphate. 2',3'-Cyclic GMP + H2O <=> Guanosine 3'-phosphate (R05135, EC 3.1.4.16). Catalysed by 2',3'-cyclic-nucleotide 2'-phosphodiesterase / 3'-nucleotidase: BHY08_05060; 2',3'-cyclic-nucleotide 2'-phosphodiesterase: BHY08_08965.
* Guanosine 3'-phosphate <=> Guanosine. Guanosine 3'-phosphate + H2O <=> Guanosine + Orthophosphate (R02148, EC 3.1.3.6). Catalysed by 2',3'-cyclic-nucleotide 2'-phosphodiesterase / 3'-nucleotidase: BHY08_05060.
* trans-3-Chloroacrylic acid <=> trans-3-Chloroallyl aldehyde. trans-3-Chloroallyl aldehyde + H2O <=> trans-3-Chloroacrylic acid + 2 H+ (R05237, EC 1.2.1.3). Catalysed by aldehyde dehydrogenase (NAD+): BHY08_01060, BHY08_03710.
* trans-3-Chloroallyl aldehyde <=> trans-3-Chloro-2-propene-1-ol. trans-3-Chloro-2-propene-1-ol + NAD+ <=> trans-3-Chloroallyl aldehyde + NADH + H+ (R05233, EC 1.1.1.1). Catalysed by S-(hydroxymethyl)glutathione dehydrogenase / alcohol dehydrogenase: BHY08_10625; acetaldehyde dehydrogenase / alcohol dehydrogenase: BHY08_08775.
* cis-3-Chloroacrylic acid <=> cis-3-Chloroallyl aldehyde. cis-3-Chloroallyl aldehyde + H2O <=> cis-3-Chloroacrylic acid + 2 H+ (R05238, EC 1.2.1.3). Catalysed by aldehyde dehydrogenase (NAD+): BHY08_01060, BHY08_03710.
* cis-3-Chloroallyl aldehyde <=> cis-3-Chloro-2-propene-1-ol. cis-3-Chloro-2-propene-1-ol + NAD+ <=> cis-3-Chloroallyl aldehyde + NADH + H+ (R05234, EC 1.1.1.1). Catalysed by S-(hydroxymethyl)glutathione dehydrogenase / alcohol dehydrogenase: BHY08_10625; acetaldehyde dehydrogenase / alcohol dehydrogenase: BHY08_08775.
* Chloroacetic acid <=> Chloroacetaldehyde. Chloroacetaldehyde + NAD+ + H2O <=> Chloroacetic acid + NADH + H+ (R05286, EC 1.2.1.3). Catalysed by aldehyde dehydrogenase (NAD+): BHY08_01060, BHY08_03710.
* Chloroacetic acid <=> Glycolate. Chloroacetic acid + H2O <=> Glycolate + Hydrochloric acid (R05287, EC 3.8.1.2). Catalysed by 2-haloacid dehalogenase: BHY08_01215.
* 4-Chlorocatechol <=> 5-Chloro-2-hydroxymuconic semialdehyde. 4-Chlorocatechol + Oxygen <=> 5-Chloro-2-hydroxymuconic semialdehyde (R05406, EC 1.13.11.2). Catalysed by catechol 2,3-dioxygenase: BHY08_04750, BHY08_07025.
* D-Sorbitol <=> Sorbitol 6-phosphate. Protein N(pi)-phospho-L-histidine + D-Sorbitol <=> Protein histidine + Sorbitol 6-phosphate (R05820, EC 2.7.1.198). Catalysed by glucitol/sorbitol PTS system EIIA component: BHY08_02885.
* L-Allothreonine <=> Glycine. L-Allothreonine <=> Glycine + Acetaldehyde (R06171, EC 4.1.2.48). Catalysed by threonine aldolase: BHY08_04095.
* (R)-Lipoate <=> Lipoyl-AMP. ATP + (R)-Lipoate <=> Diphosphate + Lipoyl-AMP (R07770, EC 6.3.1.20). Catalysed by lipoate---protein ligase: BHY08_02485.
* N-Acetyl-D-galactosamine <=> N-Acetyl-D-galactosamine 6-phosphate. N-Acetyl-D-galactosamine + Protein N(pi)-phospho-L-histidine <=> N-Acetyl-D-galactosamine 6-phosphate + Protein histidine (R08366, EC 2.7.1.-). Catalysed by N-acetylgalactosamine PTS system EIIA component: BHY08_00960; N-acetylgalactosamine PTS system EIIB component: BHY08_00945; N-acetylgalactosamine PTS system EIIC component: BHY08_00950; N-acetylgalactosamine PTS system EIID component: BHY08_00955.
* D-Galactosamine <=> D-Galactosamine 6-phosphate. D-Galactosamine + Protein N(pi)-phospho-L-histidine <=> D-Galactosamine 6-phosphate + Protein histidine (R08367, EC 2.7.1.-). Catalysed by N-acetylgalactosamine PTS system EIIA component: BHY08_00960.
* 1D-chiro-Inositol <=> 1-Keto-D-chiro-inositol. 1D-chiro-Inositol + NAD+ <=> 1-Keto-D-chiro-inositol + NADH + H+ (R09951, EC 1.1.1.369). Catalysed by myo-inositol 2-dehydrogenase / D-chiro-inositol 1-dehydrogenase: BHY08_01340, BHY08_02845.
* Maltose 6'-phosphate <=> Maltose. Maltose 6'-phosphate + H2O <=> Maltose + Orthophosphate (R10486, EC 3.1.3.90). Catalysed by maltose 6'-phosphate phosphatase: BHY08_08830.
* Propane-1,2-diol <=> Hydroxyacetone. Propane-1,2-diol + NAD+ <=> Hydroxyacetone + NADH + H+ (R10717, EC 1.1.1.6). Catalysed by glycerol dehydrogenase: gldA.
* (S)-2-Aminobutanoate <=> 2-Oxobutanoate. (S)-2-Aminobutanoate + 2-Oxoglutarate <=> 2-Oxobutanoate + L-Glutamate (R10991, EC 2.6.1.42). Catalysed by branched-chain amino acid aminotransferase: BHY08_02270.
* (R)-Lipoate <=> Enzyme N6-(lipoyl)lysine. ATP + (R)-Lipoate + [Lipoyl-carrier protein]-L-lysine <=> Protein N6-(lipoyl)lysine + AMP + Diphosphate (R11143, EC 6.3.1.20). Catalysed by lipoate---protein ligase: BHY08_02485.
* Acyl-[acyl-carrier protein] <=> Acyl phosphate. Acyl-[acyl-carrier protein] + Orthophosphate <=> Acyl phosphate + Acyl-carrier protein (R12240, EC 2.3.1.274). Catalysed by phosphate acyltransferase: BHY08_00805.
* (R)-Lipoate <=> Lipoylprotein. ATP + (R)-Lipoate + Glycine cleavage system H <=> Lipoylprotein + AMP + Diphosphate (R12433, EC 6.3.1.20). Catalysed by lipoate---protein ligase: BHY08_02485.
* Dihydrolipoate <=> Dihydrolipoyl-AMP. ATP + Dihydrolipoate <=> Dihydrolipoyl-AMP + Diphosphate (R12434). Catalysed by lipoate---protein ligase: BHY08_02485.
* Acyl-[acyl-carrier protein] + Malonyl-[acyl-carrier protein] <=> 3-Oxoacyl-[acyl-carrier protein] + CO2 + Acyl-carrier protein (R02768, EC 2.3.1.179). Catalysed by 3-oxoacyl-[acyl-carrier-protein] synthase II: BHY08_05950.

Other genes on the map
* BHY08_04245: F0F1 ATP synthase subunit A [K02108]
* BHY08_04255: ATP synthase F0 subunit B [K02109]
* BHY08_04250: F0F1 ATP synthase subunit C [K02110]
* BHY08_04265: F0F1 ATP synthase subunit alpha [K02111; EC 7.1.2.2, 7.2.2.1]
* BHY08_04275: F0F1 ATP synthase subunit beta [K02112; EC 7.1.2.2, 7.2.2.1]
* BHY08_04260: hypothetical protein [K02113]
* BHY08_04280: F0F1 ATP synthase subunit epsilon [K02114]
* BHY08_04270: F0F1 ATP synthase subunit gamma [K02115]
* BHY08_06115: glucosamine-6-phosphate deaminase [K02564; EC 3.5.99.6]
* BHY08_05545: hypothetical protein [K03693]
* BHY08_00105: NADH dehydrogenase [K03885; EC 1.6.5.9]
* BHY08_02425: NADH dehydrogenase [K03885; EC 1.6.5.9]
* BHY08_01715: hypothetical protein [K05366; EC 2.4.99.28, 3.4.16.4]
* BHY08_07130: hypothetical protein [K05366; EC 2.4.99.28, 3.4.16.4]
* BHY08_10470: hypothetical protein [K07258; EC 3.4.16.4]
* BHY08_08030: hypothetical protein [K07260; EC 3.4.17.14]
* BHY08_00655: penicillin-binding protein [K12555; EC 2.4.99.28, 3.4.16.4]
* BHY08_02700: hypothetical protein [K12556]

Modules complete in this genome
* Valine/isoleucine biosynthesis, pyruvate => valine / 2-oxobutanoate => isoleucine (M00019)
* Cysteine biosynthesis, serine => cysteine (M00021)
* C10-C20 isoprenoid biosynthesis, bacteria (M00364)
* De novo purine biosynthesis, PRPP + glutamine => IMP (M00048)
* C1-unit interconversion, prokaryotes (M00140)
* Histidine degradation, histidine => N-formiminoglutamate => glutamate (M00045)
* Glycolysis, core module involving three-carbon compounds (M00002)
* PRPP biosynthesis, ribose-5P => PRPP (M00005)
* Pentose phosphate pathway, oxidative phase, glucose-6P => ribulose-5P (M00006)
* Proline biosynthesis, glutamate => proline (M00015)
* Threonine biosynthesis, aspartate => homoserine => threonine (M00018)
* UDP-Glc biosynthesis, Glc => UDP-Glc (M00549)
* Galactose degradation, Leloir pathway, galactose => alpha-D-glucose-1P (M00632)
* UDP-Gal biosynthesis, Gal => UDP-Gal (M00554)
* Isoleucine biosynthesis, threonine => 2-oxobutanoate => isoleucine (M00570)
* F-type ATPase, prokaryotes and chloroplasts (M00157)
* Phosphate acetyltransferase-acetate kinase pathway, acetyl-CoA => acetate (M00579)
* Leucine biosynthesis, 2-oxoisovalerate => 2-oxoisocaproate (M00432)
* Fatty acid biosynthesis, initiation (M00082)
* Fatty acid biosynthesis, elongation (M00083)
* Pyruvate oxidation, pyruvate => acetyl-CoA (M00307)
* UDP-GlcNAc biosynthesis, prokaryotes, Fru-6P => UDP-GlcNAc (M00909)
* Thiamine salvage pathway, HMP/HET => TMP (M00899)

Related pathways
* Glycolysis / Gluconeogenesis; Citrate cycle (TCA cycle); Pentose phosphate pathway; Pentose and glucuronate interconversions; Fructose and mannose metabolism; Galactose metabolism; Ascorbate and aldarate metabolism; Fatty acid biosynthesis; Fatty acid degradation; Ubiquinone and other terpenoid-quinone biosynthesis; Oxidative phosphorylation; Arginine biosynthesis; Purine metabolism; Pyrimidine metabolism; Alanine, aspartate and glutamate metabolism; Glycine, serine and threonine metabolism; Monobactam biosynthesis; Cysteine and methionine metabolism; Valine, leucine and isoleucine degradation; Valine, leucine and isoleucine biosynthesis; Lysine biosynthesis; Lysine degradation; Penicillin and cephalosporin biosynthesis; Arginine and proline metabolism; Carbapenem biosynthesis; Histidine metabolism; Phenylalanine metabolism; Chlorocyclohexane and chlorobenzene degradation; Benzoate degradation; Tryptophan metabolism; Phenylalanine, tyrosine and tryptophan biosynthesis; beta-Alanine metabolism; Taurine and hypotaurine metabolism; Selenocompound metabolism; Cyanoamino acid metabolism; D-Amino acid metabolism; Glutathione metabolism; Starch and sucrose metabolism; Amino sugar and nucleotide sugar metabolism; Streptomycin biosynthesis; Polyketide sugar unit biosynthesis; Acarbose and validamycin biosynthesis; O-Antigen nucleotide sugar biosynthesis; O-Antigen repeat unit biosynthesis; Exopolysaccharide biosynthesis; Peptidoglycan biosynthesis; Teichoic acid biosynthesis; Glycerolipid metabolism; Inositol phosphate metabolism; Glycerophospholipid metabolism; Pyruvate metabolism; Xylene degradation; Chloroalkane and chloroalkene degradation; Naphthalene degradation; Aminobenzoate degradation; Glyoxylate and dicarboxylate metabolism; Propanoate metabolism; Styrene degradation; Butanoate metabolism; C5-Branched dibasic acid metabolism; One carbon pool by folate; Methane metabolism; Carbon fixation by Calvin cycle; Other carbon fixation pathways; Thiamine metabolism; Riboflavin metabolism; Vitamin B6 metabolism; Nicotinate and nicotinamide metabolism; Pantothenate and CoA biosynthesis; Biotin metabolism; Lipoic acid metabolism; Folate biosynthesis; Porphyrin metabolism; Terpenoid backbone biosynthesis; Nitrogen metabolism; Sulfur metabolism
